Retinol metabolism in Latilactobacillus curvatus
Subsystem of Lactobacillus curvatus strain WiKim52 (Tjmoutinho/Lactobacillus), a genome-scale metabolic model of Latilactobacillus curvatus. It holds 4 reactions and 4 genes.
The model file names no subsystems; reactions are grouped by the subsystem or pathway that their identifiers have in BiGG, VMH, KEGG or MetaCyc, so a group may be only a fragment of its pathway.

- Palmitoyl-CoA + Retinol <=> CoA + Retinol palmitate in the cytosol. Palmitoyl-CoA:retinol O-acyltransferase (EC 2.3.1.76), encoded by 28038_._24_._peg_._1085.
- Retinol + Acyl-CoA <=> CoA + H+ + Retinyl ester in the cytosol. Acyl-CoA:retinol O-acyltransferase (EC 2.3.1.76), encoded by 28038_._24_._peg_._1085.
- NAD + Retinol <=> NADH + H+ + Retinal in the cytosol. Retinol:NAD+ oxidoreductase (EC 1.1.1.1, 1.1.1.105), encoded by 28038_._24_._peg_._1515 or 28038_._24_._peg_._1978 or 28038_._24_._peg_._508.
- Palmitoyl-CoA + 11-cis-Retinol <=> CoA + 11-cis-Retinyl palmitate in the cytosol. Palmitoyl-CoA:retinol O-acyltransferase (EC 2.3.1.76), encoded by 28038_._24_._peg_._1085.

Genes: 28038_._24_._peg_._1085, 28038_._24_._peg_._1515, 28038_._24_._peg_._1978, 28038_._24_._peg_._508